One subsystem of iCre1355_hetero (pramotec/GSMN_chlamy), a genome-scale metabolic model of Chlamydomonas reinhardtii: 18 reactions and 18 genes.

- O-Acetyl-L-serine + Selenide <-> Selenocysteine + Acetate + 2 H+ in the chloroplast. O3-Acetyl-L-serine acetate-lyase (adding hydrogen sulfide), chloroplast (EC 2.5.1.47), encoded by Cre16.g685550.t1.2 or Cre03.g172850.t1.2.
- O-Acetyl-L-homoserine + Selenocysteine -> Selenocystathionine + Acetate in the chloroplast. O-Acetylhomoserine succinate-lyase (adding cysteine), chloroplast (EC 2.5.1.48), encoded by Cre03.g144627.t1.1.
- Selenocystathionine + H2O -> Selenohomocysteine + Ammonium + Pyruvate + H+ in the chloroplast. Selenocystathionine L-homocysteine-lyase (deaminating), chloroplast (EC 4.4.1.8), encoded by Cre16.g669550.t1.2.
- O-Phospho-L-homoserine + Selenocysteine + H+ -> Selenocystathionine + Phosphate in the chloroplast. O-Phosphorylhomoserine succinate-lyase (adding cysteine), chloroplast (EC 2.5.1), encoded by Cre03.g144627.t1.1.
- O-Succinyl-L-homoserine + Selenocysteine -> Selenocystathionine + Succinate in the chloroplast. O-Succinyl-L-homoserine succinate-lyase (adding cysteine), chloroplast (EC 2.5.1.48), encoded by Cre03.g144627.t1.1.
- Se-Adenosylselenohomocysteine + H2O <-> Adenosine + Selenohomocysteine + H+ in the cytosol. Se-Adenosylselenohomocysteine hydrolase (EC 3.3.1.1), encoded by Cre03.g204250.t1.2.
- Selenite + 6 Reduced ferredoxin -> Selenide + 6 Oxidized ferredoxin + 3 H2O + 6 H+ in the cytosol. Selenite:ferredoxin oxidoreductase, cytosol (EC 1.8.7.1), encoded by Cre08.g365692.t1.1 and (Cre01.g006100.t1.2 or Cre12.g487900.t1.2 or Cre06.g291650.t1.2).
- O-Acetyl-L-serine + Selenide <-> Selenocysteine + Acetate + 2 H+ in the cytosol. O3-Acetyl-L-serine acetate-lyase (adding hydrogen sulfide), cytosol (EC 2.5.1.47), encoded by Cre16.g664250.t1.2 or Cre16.g685550.t1.2 or Cre03.g172850.t1.2 or Cre08.g367600.t1.2.
- O-Acetyl-L-homoserine + Selenocysteine -> Selenocystathionine + Acetate in the cytosol. O-Acetylhomoserine succinate-lyase (adding cysteine), cytosol (EC 2.5.1.48), encoded by Cre03.g144627.t1.1.
- Selenocystathionine + H2O -> Selenohomocysteine + Ammonium + Pyruvate + H+ in the cytosol. Selenocystathionine L-homocysteine-lyase (deaminating), cytosol (EC 4.4.1.8), encoded by Cre16.g669550.t1.2.
- O-Phospho-L-homoserine + Selenocysteine + H+ -> Selenocystathionine + Phosphate in the cytosol. O-Phosphorylhomoserine succinate-lyase (adding cysteine), cytosol (EC 2.5.1), encoded by Cre03.g144627.t1.1.
- Selenocysteine + Pyridoxine phosphate + H+ -> Selenide + L-Alanine + Pyridoxal phosphate in the cytosol. Selenocysteine reductase, encoded by Cre12.g525650.t1.2 or Cre07.g322000.t1.2.
- O-Succinyl-L-homoserine + Selenocysteine -> Selenocystathionine + Succinate in the cytosol. O-Succinyl-L-homoserine succinate-lyase (adding cysteine), cytosol (EC 2.5.1.48), encoded by Cre03.g144627.t1.1.
- Selenite + 6 Reduced ferredoxin -> Selenide + 6 Oxidized ferredoxin + 3 H2O + 6 H+ in the mitochondria. Selenite:ferredoxin oxidoreductase, mitochondria (EC 1.8.7.1), encoded by Cre08.g365692.t1.1 and Cre12.g559950.t1.2.
- O-Acetyl-L-serine + Selenide <-> Selenocysteine + Acetate + 2 H+ in the mitochondria. O3-Acetyl-L-serine acetate-lyase (adding hydrogen sulfide), mitochondria (EC 2.5.1.47), encoded by Cre16.g685550.t1.2 or Cre03.g172850.t1.2 or Cre08.g367600.t1.2.
- ATP + Selenide + H2O -> AMP + Selenophosphate + Phosphate + 2 H+ in the mitochondria. selenide, water dikinase (EC 2.7.9.3), encoded by Cre13.g562501.t1.1.
- L-Seryl-tRNA(Sec) + Selenophosphate -> L-Selenocysteinyl-tRNA(Sec) + Phosphate in the mitochondria. Selenocysteine synthase (EC 2.9.1.1), no gene assigned.
- ATP + L-Serine + tRNA(Sec) -> AMP + Diphosphate + L-Seryl-tRNA(Sec) + H+ in the mitochondria. selenocysteine---tRNA ligase (EC 6.1.1.11), encoded by Cre02.g082877.t1.1 or Cre03.g189400.t1.2 or Cre02.g082825.t1.1.

Subsystem: Selenoamino acid metabolism